Vitamin A metabolism in Enterococcus faecalis ERV68
Subsystem of AGORA2 Enterococcus faecalis ERV68, a genome-scale metabolic model of Enterococcus faecalis ERV68, version 2.01. It holds 4 reactions and 8 genes.

1. Retinol Dehydrogenase (All-Trans) (RDH1), EC 1.1.1.1, 1.1.1.105
   NAD+ + All-trans-Retinol <=> H+ + NADH + All-trans-Retinal  (cytosol)
   Genes: WP_002382342.1 or HMPREF1338_RS15620 or WP_002359028.1 or HMPREF1338_RS11665 or HMPREF1338_RS10335

2. Retinol Isomerase (11-Cis) (RETI1), EC 5.2.1.7
   All-trans-Retinol <=> 11-cis-retinol  (cytosol)
   Genes: WP_002357096.1

3. Long-Chain-Alcohol O-Fatty-Acyltransferase (HMR_6671), EC 2.3.1.75, 2.3.1.76, 2.3.1.135
   Palmitoyl-CoA (n-C16:0CoA) + 11-cis-retinol <=> 11-Cis-Retinyl-Palmitate + CoA  (cytosol)
   Genes: WP_002355836.1 or HMPREF1338_RS11910

4. Acyl-CoA:retinol O-acyltransferase (RTNLAT)
   Acyl coenzyme A + All-trans-Retinol <=> Retinyl Ester + CoA + H+  (cytosol)
   Genes: WP_002355836.1 or HMPREF1338_RS11910

Genes: WP_002355836.1, HMPREF1338_RS11910, WP_002382342.1, HMPREF1338_RS15620, WP_002359028.1, HMPREF1338_RS11665, HMPREF1338_RS10335, WP_002357096.1